KBase model GCF_000016565.1: Glutathione metabolism
Organism: Ectopseudomonas mendocina ymp
6 reactions and 11 genes.
The model file names no subsystems; reactions are grouped by the subsystem or pathway that their identifiers have in BiGG, VMH, KEGG or MetaCyc, so a group may be only a fragment of its pathway.

1. gamma-L-Glutamyl-L-cysteine:glycine ligase (ADP-forming) (rxn00351_c0), EC 6.3.2.3
   ATP + Glycine + gamma-Glutamylcysteine -> ADP + Phosphate + GSH + H+  (cytosol)
   Genes: PMEN_RS02010
   KEGG R00497

2. Glutathione:hydrogen-peroxide oxidoreductase (rxn00205_c0), EC 1.11.1.9
   H2O2 + 2 GSH -> 2 H2O + Oxidized glutathione  (cytosol)
   Genes: PMEN_RS08850 and PMEN_RS18320
   KEGG R00274

3. glutathione:NADP+ oxidoreductase (rxn00086_c0), EC 1.6.4.2, 1.8.1.7
   NADP + 2 GSH <-> NADPH + H+ + Oxidized glutathione  (cytosol)
   Genes: PMEN_RS11855
   KEGG R00115

4. glutathione gamma-glutamylaminopeptidase (rxn00350_c0), EC 2.3.2.2, 3.4.19.13
   H2O + GSH <-> L-Glutamate + Cys-Gly  (cytosol)
   Genes: PMEN_RS19275 and PMEN_RS21115
   KEGG R00494

5. L-Glutamate:L-cysteine gamma-ligase (ADP-forming) (rxn00646_c0), EC 6.3.2.2
   ATP + L-Glutamate + L-Cysteine -> ADP + Phosphate + H+ + gamma-Glutamylcysteine  (cytosol)
   Genes: PMEN_RS01785
   KEGG R00894

6. L-cysteinylglycine dipeptidase (rxn00650_c0), EC 3.4.11.1, 3.4.11.2, 3.4.11.23
   H2O + Cys-Gly <-> Glycine + L-Cysteine  (cytosol)
   Genes: (PMEN_RS15450 and PMEN_RS23140) or PMEN_RS17735 or PMEN_RS14855
   KEGG R00899